Gut microbiome atlas model msp_0027: D-Glutamine and D-glutamate metabolism
Organism: Parabacteroides merdae (metagenomic species pangenome msp_0027)
4 reactions.
The model file names no subsystems; reactions are grouped by the subsystem or pathway that their identifiers have in BiGG, VMH, KEGG or MetaCyc, so a group may be only a fragment of its pathway.

- L-Glutamate <-> D-Glutamate in the cytosol. L-Glutamate racemase (EC 5.1.1.3), no gene assigned.
- ATP + D-Glutamate + UDP-N-acetylmuramoyl-L-alanine -> ADP + Phosphate + H+ + UDP-N-acetylmuramoyl-L-alanyl-D-glutamate in the cytosol. UDP-N-acetylmuramoyl-L-alanine:D-glutamate ligase(ADP-forming) (EC 6.3.2.9), no gene assigned.
- H2O + D-Glutamine -> NH3 + D-Glutamate in the cytosol. D-Glutamine amidohydrolase (EC 3.5.1.2, 3.5.1.35, 3.5.1.38), no gene assigned.
- ATP + L-Alanine + UDP-MurNAc -> ADP + Phosphate + H+ + UDP-N-acetylmuramoyl-L-alanine in the cytosol. UDP-N-acetylmuramate:L-alanine ligase (ADP-forming) (EC 6.3.2.8), no gene assigned.